filtered-Reactions.tbl (DriesClose/Validation-PaRMMoSaHN): (4Z,7Z,10Z,13Z,16Z)-docosapentaenoate biosynthesis (6-desaturase)
Organism: an organism or community that the file does not name
19 reactions and 2 genes.

1. Succinyl-CoA:acetyl-CoA C-acyltransferase (rxn00598_c0), EC 2.3.1.9, 2.3.1.16
   CoA + 3-Oxoadipyl-CoA => Acetyl-CoA + Succinyl-CoA  (cytosol)
   Genes: MAHDIM_08525 or MAHDIM_10125
   KEGG R00829; MetaNetX MNXR94967

2. acetyl-CoA:propanoyl-CoA 2-C-acetyltransferase (rxn00676_c0), EC 2.3.1.9, 2.3.1.16
   Acetyl-CoA + Propionyl-CoA <=> CoA + 2-Methylacetoacetyl-CoA  (cytosol)
   Genes: MAHDIM_08525 or MAHDIM_10125
   KEGG R00927; MetaNetX MNXR95195

3. butanoyl-CoA:acetyl-CoA C-butanoyltransferase (rxn00874_c0), EC 2.3.1.9, 2.3.1.16
   Acetyl-CoA + Butyryl-CoA <=> CoA + 3-Oxohexanoyl-CoA  (cytosol)
   Genes: MAHDIM_08525 or MAHDIM_10125
   KEGG R01177; MetaNetX MNXR95196

4. Octanoyl-CoA:acetyl-CoA C-acyltransferase (rxn02680_c0), EC 2.3.1.9, 2.3.1.16
   Acetyl-CoA + Octanoyl-CoA <=> CoA + 3-Oxodecanoyl-CoA  (cytosol)
   Genes: MAHDIM_08525 or MAHDIM_10125
   KEGG R03778; MetaNetX MNXR95198

5. myristoyl-CoA:acetylCoA C-myristoyltransferase (rxn02804_c0), EC 2.3.1.9, 2.3.1.16
   Acetyl-CoA + Myristoyl-CoA <=> CoA + 3-Oxopalmitoyl-CoA  (cytosol)
   Genes: MAHDIM_08525 or MAHDIM_10125
   KEGG R03991; MetaNetX MNXR95203

6. Decanoyl-CoA:acetyl-CoA C-acyltransferase (rxn03243_c0), EC 2.3.1.9, 2.3.1.16
   Acetyl-CoA + Decanoyl-CoA <=> CoA + 3-Oxododecanoyl-CoA  (cytosol)
   Genes: MAHDIM_08525 or MAHDIM_10125
   KEGG R04742; MetaNetX MNXR95200

7. Hexanoyl-CoA:acetyl-CoA C-acyltransferase (rxn03248_c0), EC 2.3.1.9, 2.3.1.16
   Acetyl-CoA + Hexanoyl-CoA <=> CoA + 3-Oxooctanoyl-CoA  (cytosol)
   Genes: MAHDIM_08525 or MAHDIM_10125
   KEGG R04747; MetaNetX MNXR109092

8. rxn03796 (rxn03796_c0), EC 2.3.1.9, 2.3.1.16
   CoA + Benzoyl acetyl-CoA <=> H+ + Acetyl-CoA + Benzoyl-CoA  (cytosol)
   Genes: MAHDIM_08525 or MAHDIM_10125
   KEGG R05506; MetaNetX MNXR109642

9. Acyl-CoA:acetyl-CoA C-acyltransferase (rxn05831_c0), EC 2.3.1.9, 2.3.1.16
   Acetyl-CoA + Acyl-CoA <=> CoA + 3-Oxoacyl-CoA  (cytosol)
   Genes: MAHDIM_08525 or MAHDIM_10125
   KEGG R00391; MetaNetX MNXR100928

10. Lauroyl-CoA:acetyl-CoA C-acyltransferase (rxn06510_c0), EC 2.3.1.9, 2.3.1.16
   Acetyl-CoA + Lauroyl-CoA <=> CoA + 3-Oxotetradecanoyl-CoA  (cytosol)
   Genes: MAHDIM_08525 or MAHDIM_10125
   KEGG R03858; MetaNetX MNXR95201

11. rxn07681 (rxn07681_c0), EC 2.3.1.9, 2.3.1.16
   Acetyl-CoA + OPC6-CoA <=> CoA + 3-Oxo-OPC8-CoA  (cytosol)
   Genes: MAHDIM_08525 or MAHDIM_10125
   KEGG R07891; MetaNetX MNXR111474

12. rxn07685 (rxn07685_c0), EC 2.3.1.9, 2.3.1.16
   Acetyl-CoA + OPC4-CoA <=> CoA + 3-Oxo-OPC6-CoA  (cytosol)
   Genes: MAHDIM_08525 or MAHDIM_10125
   KEGG R07895; MetaNetX MNXR111478

13. rxn07689 (rxn07689_c0), EC 2.3.1.9, 2.3.1.16
   Acetyl-CoA + (+)-7-Isojasmonic acid CoA <=> CoA + 3-Oxo-OPC4-CoA  (cytosol)
   Genes: MAHDIM_08525 or MAHDIM_10125
   KEGG R07899; MetaNetX MNXR111482

14. rxn07727 (rxn07727_c0), EC 2.3.1.9, 2.3.1.16
   Acetyl-CoA + (4Z,7Z,10Z,13Z,16Z,19Z)-Docosahexaenoyl-CoA <=> CoA + (6Z,9Z,12Z,15Z,18Z,21Z)-3-Oxotetracosahexa-6,9,12,15,18,21-enoyl-CoA  (cytosol)
   Genes: MAHDIM_08525 or MAHDIM_10125
   KEGG R07937; MetaNetX MNXR111520

15. rxn07743 (rxn07743_c0), EC 2.3.1.9, 2.3.1.16
   Acetyl-CoA + (4Z,7Z,10Z,13Z,16Z)-Docosapentaenoyl-CoA <=> CoA + (6Z,9Z,12Z,15Z,18Z)-3-Oxotetracosapenta-6,9,12,15,18-enoyl-CoA  (cytosol)
   Genes: MAHDIM_08525 or MAHDIM_10125
   KEGG R07953; MetaNetX MNXR111536

16. 7-methyl-3-oxo-6-octenoyl-CoA:acetyl-CoA C-acyltransferase (rxn07880_c0), EC 2.3.1.9, 2.3.1.16
   CoA + 7-Methyl-3-oxo-6-octenoyl-CoA <=> Acetyl-CoA + 5-Methylhex-4-enoyl-CoA  (cytosol)
   Genes: MAHDIM_08525 or MAHDIM_10125
   KEGG R08091; MetaNetX MNXR111670

17. 3-methylcrotonyl-CoA:acetyl-CoA C-acyltransferase (rxn07884_c0), EC 2.3.1.9, 2.3.1.16
   CoA + 5-Methyl-3-oxo-4-hexenoyl-CoA <=> H+ + Acetyl-CoA + Dimethylacryloyl-CoA  (cytosol)
   Genes: MAHDIM_08525 or MAHDIM_10125
   KEGG R08095; MetaNetX MNXR111674

18. acetyl-CoA C-acyltransferase, putative / 3-ketoacyl-CoA thiolase, putative (rxn03288_c0), EC 2.3.1.9, 2.3.1.16
   CoA + 3alpha,7alpha-Dihydroxy-5beta-24-oxocholestanoyl-CoA => Propionyl-CoA + Chenodeoxyglycocholoyl-CoA  (cytosol)
   Genes: MAHDIM_08525 or MAHDIM_10125

19. 3-ketoacyl-CoA thiolase (rxn08767_c0), EC 2.3.1.9, 2.3.1.16
   CoA + 3-Oxostearoyl-CoA => H+ + Acetyl-CoA + Palmitoyl-CoA  (cytosol)
   Genes: MAHDIM_08525 or MAHDIM_10125